One subsystem of AGORA2 Staphylococcus epidermidis NIH05001, a genome-scale metabolic model of Staphylococcus epidermidis NIH05001, version 2.01: 4 reactions and 7 genes.

1. Adenine Phosphoribosyltransferase, EC 2.4.2.7, 2.4.2.8
   Adenine + 5-Phospho-alpha-D-ribose 1-diphosphate -> AMP + Diphosphate  (cytosol)
   Genes: EQW00_RS06090 or HMPREF9973_RS04125

2. Guanine Phosphoribosyltransferase, EC 2.4.2.22, 2.4.2.7, 2.4.2.8
   Guanine + 5-Phospho-alpha-D-ribose 1-diphosphate -> GMP + Diphosphate  (cytosol)
   Genes: hpt or HMPREF9973_RS01535

3. Hypoxanthine Phosphoribosyltransferase (Hypoxanthine), EC 2.4.2.8
   Hypoxanthine + 5-Phospho-alpha-D-ribose 1-diphosphate -> IMP + Diphosphate  (cytosol)
   Genes: hpt or HMPREF9973_RS01535

4. uracil phosphoribosyltransferase, EC 2.4.2.9
   5-Phospho-alpha-D-ribose 1-diphosphate + uracil -> Diphosphate + UMP  (cytosol)
   Genes: HMPREF9973_RS11145 and (HMPREF9973_RS11145 or upp or HMPREF9973_RS08395)

Genes: EQW00_RS06090, HMPREF9973_RS04125, hpt, HMPREF9973_RS01535, HMPREF9973_RS11145, upp, HMPREF9973_RS08395

Subsystem: Nucleotide salvage pathway